Pseudomonas_aeruginosa_T52373_SEED_model (liaochen1988/Source_code_for_Pseudomonas_Metabolomics_Paper): Streptomycin biosynthesis
Organism: Pseudomonas aeruginosa
6 reactions and 7 genes.
The model file names no subsystems; reactions are grouped by the subsystem or pathway that their identifiers have in BiGG, VMH, KEGG or MetaCyc, so a group may be only a fragment of its pathway.

- Glucose-1-phosphate + TTP <-> PPi + dTDPglucose in the cytosol_0. dTTP:alpha-D-glucose-1-phosphate thymidylyltransferase (EC 2.7.7.24), encoded by fig|287.6632.peg.5500.
- dTDPglucose -> H2O + dTDP-4-oxo-6-deoxy-D-glucose in the cytosol_0. dTDPglucose 4,6-hydro-lyase (EC 4.2.1.46), encoded by fig|287.6632.peg.5498.
- dTDP-4-oxo-6-deoxy-D-glucose <-> dTDP-4-oxo-L-rhamnose in the cytosol_0. dTDP-4-dehydro-6-deoxy-D-glucose 3,5-epimerase (EC 5.1.3.13), encoded by fig|287.6632.peg.5501.
- NADP + dTDP-rhamnose <-> NADPH + H+ + dTDP-4-oxo-L-rhamnose in the cytosol_0. dTDP-6-deoxy-L-mannose:NADP+ 4-oxidoreductase (EC 1.1.1.133), encoded by (fig|287.6632.peg.5499 or fig|287.6632.peg.915) or (fig|287.6632.peg.5499 or fig|287.6632.peg.915).
- H2O + Inositol 3-phosphate -> Phosphate + L-Inositol in the cytosol_0. 1D myo Inositol 3 phosphate phosphohydrolase (EC 3.1.3.25), encoded by fig|287.6632.peg.1175.
- ATP + D-Glucose <-> ADP + H+ + D-glucose-6-phosphate in the cytosol_0. ATP:D-glucose 6-phosphotransferase (EC 2.7.1.1, 2.7.1.2), encoded by fig|287.6632.peg.1811.

Genes: fig|287.6632.peg.5501, fig|287.6632.peg.5498, fig|287.6632.peg.5500, fig|287.6632.peg.1175, fig|287.6632.peg.1811, fig|287.6632.peg.5499, fig|287.6632.peg.915